model_modified (SysBioChalmers/EnzymeConstrained_humanModels): N-glycan metabolism
Organism: Homo sapiens
100 reactions and 62 genes.

1. (2E, 6E)-Farnesyl Diphosphate Synthase, EC 2.5.1.10
   PPi + trans,trans,cis-geranyl-geranyl-pp ⇌ dimethylallyl-PP + farnesyl-PP  (cytosol)
   Genes: GGPS1 or FDPS
   Evidence: PMID 9741684, 9054372

2. HMR_7254, EC 2.5.1.87
   isopentenyl-pPP + 17.6 trans,trans,cis-geranyl-geranyl-pp → 0.1 dehydrodolichol-diphosphate + 17.6 PPi  (cytosol)
   Genes: DHDDS

3. HMR 7255
   dehydrodolichol-diphosphate → dolichyl-diphosphate  (cytosol)

4. Dolichyl-Diphosphate Phosphohydrolase, EC 3.6.1.43
   dolichyl-diphosphate + H2O → dolichyl-phosphate + Pi  (cytosol)
   Genes: DOLPP1

5. HMR_7264, EC 2.7.8.15
   dolichyl-phosphate + UDP-N-acetylglucosamine → N-acetyl-D-glucosaminyldiphosphodolichol + UMP  (cytosol)
   Genes: DPAGT1

6. HMR_7265, EC 2.4.1.141
   N-acetyl-D-glucosaminyldiphosphodolichol + UDP-N-acetylglucosamine → N,N-chitobiosyldiphosphodolichol + UDP  (cytosol)
   Genes: ALG13 or ALG14

7. HMR_7266, EC 2.4.1.142
   GDP-mannose + N,N-chitobiosyldiphosphodolichol → beta-D-mannosyldiacetylchitobiosyldiphosphodolichol + GDP  (cytosol)
   Genes: ALG1

8. HMR_7267, EC 2.4.1.132
   beta-D-mannosyldiacetylchitobiosyldiphosphodolichol + GDP-mannose → alpha-D-mannosyl-beta-D-mannosyl-diacetylchitobiosyldiphosphodolichol + GDP  (cytosol)
   Genes: ALG2

9. HMR_7268, EC 2.4.1.257
   alpha-D-mannosyl-beta-D-mannosyl-diacetylchitobiosyldiphosphodolichol + GDP-mannose → G00005 + GDP  (cytosol)
   Genes: ALG2

10. HMR_7269, EC 2.4.1.131
   G00005 + GDP-mannose → G10526 + GDP  (cytosol)
   Genes: ALG11

11. HMR_7270, EC 2.4.1.131
   G10526 + GDP-mannose → G00006 + GDP  (cytosol)
   Genes: ALG11

12. Glycolipid 1, 3-Alpha-D-Mannosyltransferase (Liver), EC 2.4.1.132
   0.1 beta-D-mannosyldiacetylchitobiosyldiphosphodolichol + GDP-mannose → 0.1 alpha-D-mannosyl-beta-D-mannosyl-diacetylchitobiosyldiphosphodolichol + GDP + H+  (cytosol)
   Genes: ALG2

13. GDPmannose:Chitobiosyldiphosphodolichol Beta-D-Mannosyltransferase (Liver), EC 2.4.1.142
   GDP-mannose + 0.1 N,N-chitobiosyldiphosphodolichol → 0.1 beta-D-mannosyldiacetylchitobiosyldiphosphodolichol + GDP + H+  (cytosol)
   Genes: ALG1

14. HMR_7271, EC 2.4.1.83
   dolichyl-phosphate + GDP-mannose → dolichyl-phosphate-D-mannose + GDP  (cytosol)
   Genes: DPM1 and DPM2 and DPM3

15. UDPglucose:Dolichyl-Phosphate Beta-D-Glucosyltransferase (Liver), EC 2.4.1.117
   dolichyl-phosphate + UDP-glucose → UDP + dolichyl-D-glucosyl-phosphate  (cytosol)
   Genes: ALG5
   Evidence: PMID 8280060

16. HMR_7263, EC 2.7.1.108
   CTP + dolichol → CDP + dolichyl-phosphate  (cytosol)
   Genes: DOLK

17. HMR_7274, EC 2.4.1.258
   dolichyl-phosphate-D-mannose + G00006 → dolichyl-phosphate + G10595  (endoplasmic reticulum)
   Genes: ALG3

18. HMR_7261, EC 2.4.1.256
   dolichyl-phosphate + H2O → dolichol + Pi  (endoplasmic reticulum)
   Genes: ALG10

19. UDPglucose:Dolichyl-Phosphate Beta-D-Glucosyltransferase, EC 2.4.1.117
   dolichyl-phosphate + UDP-glucose → dolichyl-D-glucosyl-phosphate + UDP  (endoplasmic reticulum)
   Genes: ALG5

20. HMR_7279, EC 2.4.1.267
   dolichyl-D-glucosyl-phosphate + G00007 → dolichyl-phosphate + G10598  (endoplasmic reticulum)
   Genes: ALG6

21. HMR_7280, EC 2.4.1.265
   dolichyl-D-glucosyl-phosphate + G10598 → dolichyl-phosphate + G10599 + 10 H+  (endoplasmic reticulum)
   Genes: ALG8

22. HMR_7281, EC 2.4.1.256
   dolichyl-D-glucosyl-phosphate + G10599 → (Glc)3 (GlcNAc)2 (Man)9 (PP-Dol)1 + dolichyl-phosphate + 10 H+  (endoplasmic reticulum)
   Genes: ALG10 or ALG10B

23. HMR_7285, EC 2.4.99.18
   (Glc)3 (GlcNAc)2 (Man)9 (PP-Dol)1 + [protein]-L-asparagine → (alpha-D-Glucosyl)3-(alpha-D-mannosyl)8-beta-D-mannosyl-diacetylchitobiosyl-L-asparagine (protein) + dolichyl-diphosphate  (endoplasmic reticulum)
   Genes: RPN2 and DAD1 and STT3A and RPN1 and DDOST

24. HMR_7286, EC 3.2.1.106
   (alpha-D-Glucosyl)3-(alpha-D-mannosyl)8-beta-D-mannosyl-diacetylchitobiosyl-L-asparagine (protein) + H2O → (alpha-D-Glucosyl)2-(alpha-D-mannosyl)8-beta-D-mannosyl-diacetylchitobiosyl-L-asparagine (protein) + glucose  (endoplasmic reticulum)
   Genes: MOGS

25. HMR_7287, EC 3.2.1.84
   (alpha-D-Glucosyl)2-(alpha-D-mannosyl)8-beta-D-mannosyl-diacetylchitobiosyl-L-asparagine (protein) + H2O → (alpha-D-Glucosyl)-(alpha-D-mannosyl)8-beta-D-mannosyl-diacetylchitobiosyl-L-asparagine (protein) + glucose  (endoplasmic reticulum)
   Genes: GANAB

26. HMR_7288
   (alpha-D-Glucosyl)-(alpha-D-mannosyl)8-beta-D-mannosyl-diacetylchitobiosyl-L-asparagine (protein) + H2O → glucosyl-(alpha-D-mannosyl)7-beta-D-mannosyl-diacetylchitobiosyl-L-asparagine, isoform C (protein) + mannose  (endoplasmic reticulum)

27. HMR_7291, EC 3.2.1.113
   glucosyl-(alpha-D-mannosyl)7-beta-D-mannosyl-diacetylchitobiosyl-L-asparagine, isoform C (protein) + H2O → glucosyl-(alpha-D-mannosyl)6-beta-D-mannosyl-diacetylchitobiosyl-L-asparagine (protein) + mannose  (endoplasmic reticulum)
   Genes: MAN1A1 or MAN1B1 or MAN1A2

28. HMR_7289, EC 3.2.1.113
   (alpha-D-Glucosyl)-(alpha-D-mannosyl)8-beta-D-mannosyl-diacetylchitobiosyl-L-asparagine (protein) + H2O → glucosyl-(alpha-D-mannosyl)7-beta-D-mannosyl-diacetylchitobiosyl-L-asparagine, isoform B (protein) + mannose  (endoplasmic reticulum)
   Genes: MAN1A1 or MAN1B1 or MAN1A2

29. HMR_7290
   (alpha-D-Glucosyl)-(alpha-D-mannosyl)8-beta-D-mannosyl-diacetylchitobiosyl-L-asparagine (protein) + H2O → (alpha-D-mannosyl)8-beta-D-mannosyl-diacetylchitobiosyl-L-asparagine (protein) + glucose  (endoplasmic reticulum)

30. HMR_7293, EC 3.2.1.113
   (alpha-D-mannosyl)8-beta-D-mannosyl-diacetylchitobiosyl-L-asparagine (protein) + H2O → (alpha-D-mannosyl)7-beta-D-mannosyl-diacetylchitobiosyl-L-asparagine, isoform B (protein) + mannose  (endoplasmic reticulum)
   Genes: MAN1A1 or MAN1B1 or MAN1A2

31. HMR_8691
   dolichyl-diphosphate + H2O → dolichyl-phosphate + Pi  (endoplasmic reticulum)
   Genes: DOLPP1

32. Dolichyl-Phosphate-Glucose-Glycolipid Alpha-Glucosyltransferase (Liver)
   0.1 dolichyl-D-glucosyl-phosphate + 0.1 G10599 → 0.1 (Glc)3 (GlcNAc)2 (Man)9 (PP-Dol)1 + 0.1 dolichyl-phosphate + H+  (endoplasmic reticulum)
   Genes: ALG8

33. Dolichyl-Phosphate-Glucose-Glycolipid Alpha-Glucosyltransferase (Liver), EC 2.7.1.108
   0.1 dolichyl-D-glucosyl-phosphate + 0.1 G10598 → 0.1 dolichyl-phosphate + 0.1 G10599 + H+  (endoplasmic reticulum)
   Genes: ALG6

34. HMR_7275, EC 2.4.1.259
   dolichyl-phosphate-D-mannose + G10595 → dolichyl-phosphate + G10596  (endoplasmic reticulum)
   Genes: ALG9

35. HMR_7276, EC 2.4.1.260
   dolichyl-phosphate-D-mannose + G10596 → dolichyl-phosphate + G10597  (endoplasmic reticulum)
   Genes: ALG12

36. HMR_7277, EC 2.4.1.261
   dolichyl-phosphate-D-mannose + G10597 → dolichyl-phosphate + G00007  (endoplasmic reticulum)
   Genes: ALG9

37. HMR_7308, EC 3.2.1.113
   (alpha-D-mannosyl)8-beta-D-mannosyl-diacetylchitobiosyl-L-asparagine (protein) + H2O → (alpha-D-mannosyl)7-beta-D-mannosyl-diacetylchitobiosyl-L-asparagine, isoform A (protein) + mannose  (Golgi apparatus)
   Genes: MAN1A1 or MAN1B1 or MAN1A2

38. HMR_7310, EC 3.2.1.113
   (alpha-D-mannosyl)7-beta-D-mannosyl-diacetylchitobiosyl-L-asparagine, isoform A (protein) + H2O → (alpha-D-mannosyl)6-beta-D-mannosyl-diacetylchitobiosyl-L-asparagine (protein) (A) + mannose  (Golgi apparatus)
   Genes: MAN1A1 or MAN1B1 or MAN1A2

39. HMR_7315, EC 3.2.1.113
   (alpha-D-mannosyl)6-beta-D-mannosyl-diacetylchitobiosyl-L-asparagine (protein) (A) + H2O → (alpha-D-mannosyl)5-beta-D-mannosyl-diacetylchitobiosyl-L-asparagine (protein) (C) + mannose  (Golgi apparatus)
   Genes: MAN1A1 or MAN1B1 or MAN1A2

40. HMR_7320, EC 3.2.1.113
   (alpha-D-mannosyl)5-beta-D-mannosyl-diacetylchitobiosyl-L-asparagine (protein) (C) + H2O → (alpha-D-mannosyl)4-beta-D-mannosyl-diacetylchitobiosyl-L-asparagine (protein) + mannose  (Golgi apparatus)
   Genes: MAN1A1 or MAN1B1 or MAN1A2

41. HMR_7323, EC 2.4.1.101
   (alpha-D-mannosyl)4-beta-D-mannosyl-diacetylchitobiosyl-L-asparagine (protein) + UDP-N-acetylglucosamine → H+ + nm4masn + UDP  (Golgi apparatus)
   Genes: MGAT1

42. HMR_7324, EC 3.2.1.114
   2 H2O + nm4masn → 2 mannose + nm2masn  (Golgi apparatus)
   Genes: MAN2A1 or MAN2A2

43. HMR_7325, EC 2.4.1.143
   nm2masn + UDP-N-acetylglucosamine → H+ + n2m2masn + UDP  (Golgi apparatus)
   Genes: MGAT2

44. HMR_7327, EC 2.4.1.145
   n2m2masn + UDP-N-acetylglucosamine → G00020 + UDP  (Golgi apparatus)
   Genes: MGAT4A or MGAT4B

45. HMR 7328, EC 2.4.1.155
   G00020 + UDP-N-acetylglucosamine → G00021 + UDP  (Golgi apparatus)
   Genes: MGAT5

46. HMR_7332, EC 2.4.1.68
   GDP-L-fucose + n2m2masn → fn2m2masn + GDP + H+  (Golgi apparatus)
   Genes: FUT8

47. HMR_7333, EC 2.4.1.38
   fn2m2masn + 2 UDP-galactose → 2 H+ + l2fn2m2masn + 2 UDP  (Golgi apparatus)
   Genes: B4GALT1 or B4GALT2 or B4GALT5 or B4GALT3

48. HMR_7334, EC 2.4.99.1
   2 CMP-N-acetylneuraminate + l2fn2m2masn → 2 CMP + 2 H+ + PA6  (Golgi apparatus)
   Genes: ST6GAL1 or ST6GAL2

49. HMR_8693, EC 2.4.1.145
   n2m2masn + UDP-N-acetylglucosamine → H+ + n3m2masn + UDP  (Golgi apparatus)
   Genes: MGAT4A or MGAT4B

50. HMR_8694, EC 2.4.1.155
   n3m2masn + UDP-N-acetylglucosamine → H+ + n4m2masn + UDP  (Golgi apparatus)
   Genes: MGAT5

51. HMR_7313, EC 3.2.1.113
   (alpha-D-mannosyl)7-beta-D-mannosyl-diacetylchitobiosyl-L-asparagine, isoform A (protein) + H2O → (alpha-D-mannosyl)6-beta-D-mannosyl-diacetylchitobiosyl-L-asparagine (protein) (C) + mannose  (Golgi apparatus)
   Genes: MAN1A1 or MAN1B1 or MAN1A2

52. HMR_7319, EC 3.2.1.113
   (alpha-D-mannosyl)6-beta-D-mannosyl-diacetylchitobiosyl-L-asparagine (protein) (C) + H2O → (alpha-D-mannosyl)5-beta-D-mannosyl-diacetylchitobiosyl-L-asparagine (protein) (C) + mannose  (Golgi apparatus)
   Genes: MAN1A1 or MAN1B1 or MAN1A2

53. HMR_7309, EC 3.2.1.113
   (alpha-D-mannosyl)8-beta-D-mannosyl-diacetylchitobiosyl-L-asparagine (protein) + H2O → (alpha-D-mannosyl)7-beta-D-mannosyl-diacetylchitobiosyl-L-asparagine, isoform C (protein) + mannose  (Golgi apparatus)
   Genes: MAN1A1 or MAN1B1 or MAN1A2

54. HMR_7314, EC 3.2.1.113
   (alpha-D-mannosyl)7-beta-D-mannosyl-diacetylchitobiosyl-L-asparagine, isoform C (protein) + H2O → (alpha-D-mannosyl)6-beta-D-mannosyl-diacetylchitobiosyl-L-asparagine (protein) (C) + mannose  (Golgi apparatus)
   Genes: MAN1A1 or MAN1B1 or MAN1A2

55. HMR_7311, EC 3.2.1.113
   (alpha-D-mannosyl)7-beta-D-mannosyl-diacetylchitobiosyl-L-asparagine, isoform B (protein) + H2O → (alpha-D-mannosyl)6-beta-D-mannosyl-diacetylchitobiosyl-L-asparagine (protein) (B1) + mannose  (Golgi apparatus)
   Genes: MAN1A1 or MAN1B1 or MAN1A2

56. HMR_7316, EC 3.2.1.113
   (alpha-D-mannosyl)6-beta-D-mannosyl-diacetylchitobiosyl-L-asparagine (protein) (B1) + H2O → (alpha-D-mannosyl)5-beta-D-mannosyl-diacetylchitobiosyl-L-asparagine (protein) (B1) + mannose  (Golgi apparatus)
   Genes: MAN1A1 or MAN1B1 or MAN1A2

57. HMR_7321, EC 3.2.1.113
   (alpha-D-mannosyl)5-beta-D-mannosyl-diacetylchitobiosyl-L-asparagine (protein) (B1) + H2O → (alpha-D-mannosyl)4-beta-D-mannosyl-diacetylchitobiosyl-L-asparagine (protein) + mannose  (Golgi apparatus)
   Genes: MAN1A1 or MAN1B1 or MAN1A2

58. HMR_7312, EC 3.2.1.113
   (alpha-D-mannosyl)7-beta-D-mannosyl-diacetylchitobiosyl-L-asparagine, isoform B (protein) + H2O → (alpha-D-mannosyl)6-beta-D-mannosyl-diacetylchitobiosyl-L-asparagine (protein) (B2) + mannose  (Golgi apparatus)
   Genes: MAN1A1 or MAN1B1 or MAN1A2

59. HMR_7317, EC 3.2.1.113
   (alpha-D-mannosyl)6-beta-D-mannosyl-diacetylchitobiosyl-L-asparagine (protein) (B2) + H2O → (alpha-D-mannosyl)5-beta-D-mannosyl-diacetylchitobiosyl-L-asparagine (protein) (B1) + mannose  (Golgi apparatus)
   Genes: MAN1A1 or MAN1B1 or MAN1A2

60. HMR_7318, EC 3.2.1.113
   (alpha-D-mannosyl)6-beta-D-mannosyl-diacetylchitobiosyl-L-asparagine (protein) (B2) + H2O → (alpha-D-mannosyl)5-beta-D-mannosyl-diacetylchitobiosyl-L-asparagine (protein) (B2) + mannose  (Golgi apparatus)
   Genes: MAN1A1 or MAN1B1 or MAN1A2

61. HMR_7322, EC 3.2.1.113
   (alpha-D-mannosyl)5-beta-D-mannosyl-diacetylchitobiosyl-L-asparagine (protein) (B2) + H2O → (alpha-D-mannosyl)4-beta-D-mannosyl-diacetylchitobiosyl-L-asparagine (protein) + mannose  (Golgi apparatus)
   Genes: MAN1A1 or MAN1B1 or MAN1A2

62. HMR_7580, EC 3.2.1.51
   H2O + PA6 → 6-deoxy-L-galactose + de-Fuc form of PA6  (extracellular)
   Genes: FUCA2 or FUCA1

63. HMR_7582, EC 3.2.1.51
   H2O + PA6 → 6-deoxy-L-galactose + de-Fuc form of PA6  (lysosome)
   Genes: FUCA2 or FUCA1

64. HMR_7574, EC 3.5.1.26
   de-Fuc form of PA6 + H2O → [protein]-L-asparagine + de-Fuc form of PA6 (wo peptide linkage)  (lysosome)
   Genes: AGA

65. HMR_7575, EC 3.2.1.96
   de-Fuc form of PA6 (wo peptide linkage) + H2O → de-Fuc, GlcNAc removed PA6 (wo peptide linkage) + N-acetylglucosamine  (lysosome)
   Genes: ENGASE

66. HMR_7576, EC 3.4.16.5, 3.2.1.18, 3.2.1.23
   de-Fuc, GlcNAc removed PA6 (wo peptide linkage) + 2 H2O → l2n2m2mn + 2 N-acetylneuraminate  (lysosome)
   Genes: CTSA or NEU3 or GLB1 or NEU1

67. HMR_7577, EC 3.1.6.4, 3.2.1.18, 3.2.1.23, 3.4.16.5
   2 H2O + l2n2m2mn → 2 galactose + n2m2mn  (lysosome)
   Genes: CTSA and GALNS and GLB1 and NEU1

68. HMR_7578, EC 3.2.1.52
   2 H2O + n2m2mn → (alpha-D-mannosyl)2-beta-D-mannosyl-N-acetylglucosamine + 2 N-acetylglucosamine  (lysosome)
   Genes: HEXB or HEXD or HEXA

69. HMR_7428, EC 3.2.1.24
   (alpha-D-mannosyl)2-beta-D-mannosyl-N-acetylglucosamine + 2 H2O → beta-1,4-mannose-N-acetylglucosamine + 2 mannose  (lysosome)
   Genes: MAN2B2 or MAN2B1 or MAN2C1

70. HMR_7429, EC 3.2.1.25
   beta-1,4-mannose-N-acetylglucosamine + H2O → mannose + N-acetylglucosamine  (lysosome)
   Genes: MANBA

71. HMR_7585, EC 3.5.1.26
   H2O + n2m2nmasn → [protein]-L-asparagine + n2m2nm  (lysosome)
   Genes: AGA

72. HMR_7586
   H2O + n2m2nm → n2m2nmn + N-acetylglucosamine  (lysosome)
   Genes: ENGASE

73. HMR_7587, EC 3.2.1.52
   3 H2O + n2m2nmn → (alpha-D-mannosyl)2-beta-D-mannosyl-N-acetylglucosamine + 3 N-acetylglucosamine  (lysosome)
   Genes: HEXB or HEXD or HEXA

74. Dolichol-Phosphate Phosphohydrolase, Human (Liver), EC 3.1.3.51
   0.1 dolichyl-phosphate-D-mannose + 0.1 G00006 → 0.1 dolichyl-phosphate + H+ + 0.1 (Alpha-D-Mannosyl)5-Beta-D-Mannosyl-Diacetylchitobiosyldiphosphodolichol, Human Liver Homolog  (endoplasmic reticulum)
   Evidence: PMID 11425794

75. Dolichyl-Phosphate D-Mannosyltransferase (Liver), EC 2.4.1.83
   0.1 dolichyl-phosphate-D-mannose + 0.1 (Alpha-D-Mannosyl)5-Beta-D-Mannosyl-Diacetylchitobiosyldiphosphodolichol, Human Liver Homolog → 0.1 dolichyl-phosphate + H+ + 0.1 (Alpha-D-Mannosyl)6-Beta-D-Mannosyl-Diacetylchitobiosyldiphosphodolichol, Human Liver Homolog  (endoplasmic reticulum)
   Genes: DPM1 and DPM2 and DPM3
   Evidence: PMID 11420690

76. Dolichyl-Phosphate-Mannose-Glycolipid Alpha-Mannosyltransferase (Liver), EC 2.4.1.130
   0.1 dolichyl-phosphate-D-mannose + 0.1 (Alpha-D-Mannosyl)6-Beta-D-Mannosyl-Diacetylchitobiosyldiphosphodolichol, Human Liver Homolog → 0.1 dolichyl-phosphate + H+ + 0.1 (Alpha-D-Mannosyl)7-Beta-D-Mannosyl-Diacetylchitobiosyldiphosphodolichol, Human Liver Homolog  (endoplasmic reticulum)
   Genes: ALG3

77. GDPmannose:Chitobiosyldiphosphodolichol Beta-D-Mannosyltransferase (Uterus), EC 2.4.1.142
   GDP-mannose + 0.1 N,N-Diacetylchitobiosyldiphosphodolichol, Human Uterine Homolog → GDP + H+ + 0.1 Beta-D-Mannosyldiacetylchitobiosyldiphosphodolichol, Human Uterine Homolog  (cytosol)
   Genes: ALG1

78. Glycolipid 1, 3-Alpha-D-Mannosyltransferase (Uterus), EC 2.4.1.132
   GDP-mannose + 0.1 Beta-D-Mannosyldiacetylchitobiosyldiphosphodolichol, Human Uterine Homolog → GDP + H+ + 0.1 Alpha-D-Mannosyl-Beta-D-Mannosyl-Diacylchitobiosyldiphosphodolichol, Human Uterine Homolog  (cytosol)
   Genes: ALG2

79. Glycolipid 1, 6-Alpha-D-Mannosyltransferase (Uterus), EC 2.4.1.38
   GDP-mannose + 0.1 Alpha-D-Mannosyl-Beta-D-Mannosyl-Diacylchitobiosyldiphosphodolichol, Human Uterine Homolog → GDP + H+ + 0.1 (Alpha-D-Mannosyl)2-Beta-D-Mannosyl-Diacetylchitobiosyldiphosphodolichol, Human Uterine Homolog  (cytosol)

80. Glycolipid 1, 2-Alpha-D-Mannosyltransferase (Uterus), EC 2.4.1.131
   GDP-mannose + 0.1 (Alpha-D-Mannosyl)2-Beta-D-Mannosyl-Diacetylchitobiosyldiphosphodolichol, Human Uterine Homolog → GDP + H+ + 0.1 (Alpha-D-Mannosyl)3-Beta-D-Mannosyl-Diacetylchitodiphosphodolichol, Human Uterine Homolog  (cytosol)

81. Glycolipid 1, 2-Alpha-D-Mannosyltransferase (Uterus), EC 2.4.1.131
   GDP-mannose + 0.1 (Alpha-D-Mannosyl)3-Beta-D-Mannosyl-Diacetylchitodiphosphodolichol, Human Uterine Homolog → GDP + H+ + 0.1 (Alpha-D-Mannosyl)4-Beta-D-Mannosyl-Diacetylchitobiosyldiphosphodolichol, Human Uterine Homolog  (cytosol)

82. Transport of (Alpha-D-Mannosyl)4-Beta-D-Mannosyl-Diacetylchitobiosyldiphosphodolichol Flippase
   (Alpha-D-Mannosyl)4-Beta-D-Mannosyl-Diacetylchitobiosyldiphosphodolichol, Human Uterine Homolog [cytosol] → (Alpha-D-Mannosyl)4-Beta-D-Mannosyl-Diacetylchitobiosyldiphosphodolichol, Human Uterine Homolog [endoplasmic reticulum]

83. Dolichol-Phosphate Phosphohydrolase, Human (Uterus), EC 3.1.3.51
   0.1 Dolichyl Phosphate D-Mannose, Human Uterine Homolog + 0.1 (Alpha-D-Mannosyl)4-Beta-D-Mannosyl-Diacetylchitobiosyldiphosphodolichol, Human Uterine Homolog → H+ + 0.1 Dolichyl Phosphate + 0.1 (Alpha-D-Mannosyl)5-Beta-D-Mannosyl-Diacetylchitobiosyldiphosphodolichol, Human Uterine Homolog  (endoplasmic reticulum)
   Evidence: PMID 11425794

84. Dolichyl-Phosphate-Glucose-Glycolipid Alpha-Glucosyltransferase (Uterus)
   H2O + 0.1 Dolichyl Phosphate → Pi + 0.1 Dolichol, Human Uterine Homolog  (endoplasmic reticulum)
   Genes: ALG10

85. Dolichol Diffusion, Human (Uterus), EC 3.6.1.43
   0.1 Dolichol, Human Uterine Homolog [endoplasmic reticulum] ⇌ 0.1 Dolichol, Human Uterine Homolog [cytosol]

86. Dolichol Kinase, Human (Uterus), EC 2.7.1.108
   CTP + 0.1 Dolichol, Human Uterine Homolog → CDP + H+ + 0.1 Dolichyl Phosphate  (cytosol)

87. Dolichyl-Phosphate-Mannose-Glycolipid Alpha-Mannosyltransferase (Uterus), EC 2.4.1.130
   GDP-mannose + 0.1 Dolichyl Phosphate → GDP + 0.1 Dolichyl Phosphate D-Mannose, Human Uterine Homolog  (cytosol)
   Genes: ALG12

88. Dolichol-Phosphate Mannose Flippase (Uterus), EC 3.1.4.48
   0.1 Dolichyl Phosphate D-Mannose, Human Uterine Homolog [cytosol] → 0.1 Dolichyl Phosphate D-Mannose, Human Uterine Homolog [endoplasmic reticulum]
   Evidence: PMID 12137737

89. Dolichyl-Phosphate D-Mannosyltransferase (Uterus), EC 2.4.1.83
   0.1 Dolichyl Phosphate D-Mannose, Human Uterine Homolog + 0.1 (Alpha-D-Mannosyl)5-Beta-D-Mannosyl-Diacetylchitobiosyldiphosphodolichol, Human Uterine Homolog → H+ + 0.1 Dolichyl Phosphate + 0.1 (Alpha-D-Mannosyl)6-Beta-D-Mannosyl-Diacetylchitobiosyldiphosphodolichol, Human Uterine Homolog  (endoplasmic reticulum)
   Genes: DPM1 and DPM2 and DPM3
   Evidence: PMID 11420690

90. Dolichyl-Phosphate-Mannose-Glycolipid Alpha-Mannosyltransferase (Uterus), EC 2.4.1.130
   0.1 Dolichyl Phosphate D-Mannose, Human Uterine Homolog + 0.1 (Alpha-D-Mannosyl)6-Beta-D-Mannosyl-Diacetylchitobiosyldiphosphodolichol, Human Uterine Homolog → H+ + 0.1 Dolichyl Phosphate + 0.1 (Alpha-D-Mannosyl)7-Beta-D-Mannosyl-Diacetylchitobiosyldiphosphodolichol, Human Uterine Homolog  (endoplasmic reticulum)
   Genes: ALG3

91. Dolichyl-Phosphate-Mannose-Glycolipid Alpha-Mannosyltransferase (Uterus), EC 2.4.1.130
   0.1 Dolichyl Phosphate D-Mannose, Human Uterine Homolog + 0.1 (Alpha-D-Mannosyl)7-Beta-D-Mannosyl-Diacetylchitobiosyldiphosphodolichol, Human Uterine Homolog → H+ + 0.1 Dolichyl Phosphate + 0.1 (Alpha-D-Mannosyl)8-Beta-D-Mannosyl-Diacetylchitobiosyldiphosphodolichol, Human Uterine Homolog  (endoplasmic reticulum)

92. Dolichol Phosphate Flippase (Uterus)
   0.1 Dolichyl Beta-D-Glucosyl Phosphate, Human Uterine Homolog + 0.1 (Alpha-D-Mannosyl)8-Beta-D-Mannosyl-Diacetylchitobiosyldiphosphodolichol, Human Uterine Homolog → H+ + 0.1 Dolichyl Phosphate + 0.1 Alpha-D-Glucosyl-(Alpha-D-Mannosyl)8-Beta-D-Mannosyl-Diacetylchitobiosyldiphosphodolichol, Human Uterine Homolog  (endoplasmic reticulum)
   Evidence: PMID 12137737

93. Dolichyl-Phosphate-Glucose-Glycolipid Alpha-Glucosyltransferase (Uterus), EC 2.7.1.108
   0.1 Dolichyl Beta-D-Glucosyl Phosphate, Human Uterine Homolog + 0.1 Alpha-D-Glucosyl-(Alpha-D-Mannosyl)8-Beta-D-Mannosyl-Diacetylchitobiosyldiphosphodolichol, Human Uterine Homolog → H+ + 0.1 Dolichyl Phosphate + 0.1 (Alpha-D-Glucosyl)2-(Alpha-D-Mannosyl)8-Beta-D-Mannosyl-Diacetylchitobiosyldiphosphodolichol, Human Uterine Homolog  (endoplasmic reticulum)
   Genes: ALG6
   Evidence: PMID 10359825

94. Dolichyl-Phosphate-Glucose-Glycolipid Alpha-Glucosyltransferase (Uterus)
   0.1 Dolichyl Beta-D-Glucosyl Phosphate, Human Uterine Homolog + 0.1 (Alpha-D-Glucosyl)2-(Alpha-D-Mannosyl)8-Beta-D-Mannosyl-Diacetylchitobiosyldiphosphodolichol, Human Uterine Homolog → H+ + 0.1 Dolichyl Phosphate + 0.1 (Alpha-D-Glucosyl)3-(Alpha-D-Mannosyl)8-Beta-D-Mannosyl-Diacetylchitobiosyldiphosphodolichol, Human Uterine Homolog  (endoplasmic reticulum)
   Genes: ALG8

95. Dolichyl-Diphosphooligosaccharide:Protein-L-Asparagine Oligopolysaccharidotransferase (Uterus), EC 2.4.1.119
   [protein]-L-asparagine + 0.1 (Alpha-D-Glucosyl)3-(Alpha-D-Mannosyl)8-Beta-D-Mannosyl-Diacetylchitobiosyldiphosphodolichol, Human Uterine Homolog → (alpha-D-Glucosyl)3-(alpha-D-mannosyl)8-beta-D-mannosyl-diacetylchitobiosyl-L-asparagine (protein) + H+ + 0.1 Dolichol Diphosphate, Human Uterine Homolog  (endoplasmic reticulum)
   Genes: RPN2 and DAD1 and RPN1 and DDOST
   Evidence: PMID 8413235, 9367678

96. Dolichyl-Diphosphate Phosphohydrolase, Human (Uterus), EC 3.6.1.43
   H2O + 0.1 Dolichol Diphosphate, Human Uterine Homolog → H+ + Pi + 0.1 Dolichyl Phosphate  (endoplasmic reticulum)
   Genes: DOLPP1
   Evidence: PMID 12137737

97. UDP-GlcNac:Dolichol-Phosphate GlcNac Phosphotransferase (Uterus), EC 2.7.8.15
   UDP-N-acetylglucosamine + 0.1 Dolichyl Phosphate → UMP + 0.1 N-Acetyl-D-Glucosaminyldiphosphodolichol, Human Uterine Homolog  (cytosol)
   Genes: DPAGT1

98. UDP-GlcNac:N-Acetyl-D-Glucosaminyl Diphosphodolichol N-Acetyl-D-Glucosaminyltransferase (Uterus), EC 2.4.1.141
   UDP-N-acetylglucosamine + 0.1 N-Acetyl-D-Glucosaminyldiphosphodolichol, Human Uterine Homolog → H+ + UDP + 0.1 N,N-Diacetylchitobiosyldiphosphodolichol, Human Uterine Homolog  (cytosol)

99. UDPglucose:Dolichyl-Phosphate Beta-D-Glucosyltransferase (Uterus), EC 2.4.1.117
   UDP-glucose + 0.1 Dolichyl Phosphate → UDP + 0.1 Dolichyl Beta-D-Glucosyl Phosphate, Human Uterine Homolog  (cytosol)
   Genes: ALG5
   Evidence: PMID 10359825, 8280060

100. Dolichyl Beta-D-Glucosyl Phosphate Flippase (Uterus)
   0.1 Dolichyl Beta-D-Glucosyl Phosphate, Human Uterine Homolog [cytosol] → 0.1 Dolichyl Beta-D-Glucosyl Phosphate, Human Uterine Homolog [endoplasmic reticulum]
   Evidence: PMID 12137737